Cardiolipin Biosynthesis CL(i-14:0/16:0/i-18:0/25:0) (SMP0235840)

Organism: Homo sapiens
Category: Metabolite Pathway / Metabolic

Reactions among these elements
1. Dihydroxyacetone phosphate + NADH => Glycerol 3-phosphate + NAD; enzyme: Glycerol-3-phosphate dehydrogenase [NAD(+)], cytoplasmic (GPD1)
2. Isotetradecanoyl-CoA + Glycerol 3-phosphate => Coenzyme A + LysoPA(i-14:0/0:0); enzyme: Glycerol-3-phosphate acyltransferase (GPAM)

Proteins
Glycerol-3-phosphate dehydrogenase [NAD(+)], cytoplasmic (GPD1, P21695); 1-Acyl-sn-glycerol-3-phosphate acyltransferase epsilon (AGPAT5, Q9NUQ2); Phosphatidate cytidylyltransferase 2 (CDS2, O95674); CDP-diacylglycerol--glycerol-3-phosphate 3-phosphatidyltransferase, mitochondrial (PGS1, Q32NB8); Phosphatidylglycerophosphatase and protein-tyrosine phosphatase 1 (PTPMT1, Q8WUK0); Cardiolipin synthase (CRLS1, Q9UJA2); Glycerol-3-phosphate acyltransferase

Genes in the diagram
GPAM

Metabolites
Coenzyme A; Cytidine monophosphate; Cytidine triphosphate; Dihydroxyacetone phosphate; Glycerol 3-phosphate; Hydrogen Ion; Isotetradecanoyl-CoA; LysoPA(i-14:0/0:0); NAD; NADH; PG(16:0/16:0); Phosphate; Pyrophosphate; Water

Description
Cardiolipin (CL) is an important component of the inner mitochondrial membrane where it constitutes about 20% of the total lipid composition. It is essential for the optimal function of numerous enzymes that are involved in mitochondrial energy metabolism (Wikipedia). Cardiolipin biosynthesis occurs mainly in the mitochondria, but there also exists an alternative synthesis route for CDP-diacylglycerol that takes place in the endoplasmic reticulum. This second route may supplement this pathway. All membrane-localized enzymes are coloured dark green in the image. First, dihydroxyacetone phosphate (or glycerone phosphate) from glycolysis is used by the cytosolic enzyme glycerol-3-phosphate dehydrogenase [NAD(+)] to synthesize sn-glycerol 3-phosphate. Second, the mitochondrial outer membrane enzyme glycerol-3-phosphate acyltransferase esterifies an acyl-group to the sn-1 position of sn-glycerol 3-phosphate to form 1-acyl-sn-glycerol 3-phosphate (lysophosphatidic acid or LPA). Third, the enzyme 1-acyl-sn-glycerol-3-phosphate acyltransferase converts LPA into phosphatidic acid (PA or 1,2-diacyl-sn-glycerol 3-phosphate) by esterifying an acyl-group to the sn-2 position of the glycerol backbone. PA is then transferred to the inner mitochondrial membrane to continue cardiolipin synthesis. Fourth, magnesium-dependent phosphatidate cytidylyltransferase catalyzes the conversion of PA into CDP-diacylglycerol. Fifth, CDP-diacylglycerol--glycerol-3-phosphate 3-phosphatidyltransferase synthesizes phosphatidylglycerophosphate (PGP). Sixth, phosphatidylglycerophosphatase and protein-tyrosine phosphatase dephosphorylates PGP to form phosphatidylglycerol (PG). Last, cardiolipin synthase catalyzes the synthesis of cardiolipin by transferring a phosphatidyl group from a second CDP-diacylglycerol to PG. It requires a divalent metal cation cofactor.

References
PMID 16678169, PMID 21173190, PMID 22409430, PMID 16460752, PMID 24549054, PMID 7772607, PMID 14702039, PMID 17974005